# Nitrogen cycle - Euhalothece natronophila
KEGG pathway enn01310
Organism: Euhalothece natronophila (Prokaryotes > Bacteria > Cyanobacteriota > Euhalothece)
Derived from the reference map by orthology, which does not show that the pathway is active here.
Only part of this genome's gene assignments is listed here.
Class: Pathway map

Assimilatory nitrate reduction, nitrate => ammonia (module M00531, complete in this genome):
(1) Nitrate => Nitrite. Nitrite + H2O + 2 Oxidized ferredoxin <=> Nitrate + 2 Reduced ferredoxin (R00791, EC 1.7.7.2). Catalysed by ferredoxin-nitrate reductase: FRE64_06315.
(2) Nitrite => Ammonia. Ammonia + 2 H2O + 6 Oxidized ferredoxin <=> Nitrite + 6 Reduced ferredoxin + 6 H+ (R00790, EC 1.7.7.1). Catalysed by ferredoxin-nitrite reductase: FRE64_00315.

Further reactions:
Nitrogen => Ammonia. 16 ATP + Nitrogen + 8 Reduced ferredoxin + 8 H+ + 16 H2O <=> 16 Orthophosphate + 16 ADP + 8 Oxidized ferredoxin + 2 Ammonia + Hydrogen (R05185, EC 1.18.6.1). Catalysed by nitrogenase molybdenum-iron protein alpha chain: nifD (FRE64_02130); nitrogenase iron protein NifH: nifH (FRE64_02125); nitrogenase molybdenum-iron protein beta chain: nifK (FRE64_02140).

Modules complete in this genome:
Assimilatory nitrate reduction, nitrate => ammonia (M00531)
Nitrogen fixation, nitrogen => ammonia (M00175)
